SRR9220007.asm1 (Gibbons-Lab/2021_microbiome_course_data): Sterol Biosynthesis
Organism: an organism or community that the file does not name
4 reactions and 1 gene.
The model file names no subsystems; reactions are grouped by the subsystem or pathway that their identifiers have in BiGG, VMH, KEGG or MetaCyc, so a group may be only a fragment of its pathway.

- CoA + R Mevalonate + 2 NADP+ <-> 2 H+ + Hydroxymethylglutaryl CoA + 2 NADPH in the cytosol. Hydroxymethylglutaryl CoA reductase (EC 1.1.1.34), no gene assigned.
- ATP + R Mevalonate -> R 5 Phosphomevalonate + ADP + H+ in the cytosol. Mevalonate kinase  atp (EC 2.7.1.36), encoded by k141_14_60.
- R 5 Phosphomevalonate + ATP -> R 5 Diphosphomevalonate + ADP in the cytosol. Phosphomevalonate kinase (EC 2.7.4.2), no gene assigned.
- R 5 Diphosphomevalonate + ATP -> ADP + CO2 + Isopentenyl diphosphate + Phosphate in the cytosol. Diphosphomevalonate decarboxylase (EC 4.1.1.33), no gene assigned.